EMBL GEMs Eubacterium sulci ATCC 35585: Murein Recycling
Organism: Eubacterium sulci ATCC 35585
10 reactions and 7 genes.
The model file names no subsystems; reactions are grouped by the subsystem or pathway that their identifiers have in BiGG, VMH, KEGG or MetaCyc, so a group may be only a fragment of its pathway.

- ATP [cytosol] + H2O [cytosol] + L-alanine-D-glutamate-meso-2,6-diaminoheptanedioate [periplasm] => L-alanine-D-glutamate-meso-2,6-diaminoheptanedioate [cytosol] + ADP [cytosol] + H+ [cytosol] + Phosphate [cytosol]. Tripeptide (LalaDgluMdap) transport via ABC system (periplasm), no gene assigned.
- L-alanine-D-glutamate-meso-2,6-diaminoheptanedioate + H2O => Meso-2,6-Diaminoheptanedioate + L-alanine-D-glutamate in the cytosol. L-alanyl-gamma-D-glutamyl-meso-diaminopimelate hydrolase, no gene assigned.
- L-alanine-D-glutamate <=> L-alanine-L-glutamate in the cytosol. L-alanyl-gamma-glutamate epimerase (EC 5.1.1.20), no gene assigned.
- L-alanine-L-glutamate + H2O => L-Alanine + L-Glutamate in the cytosol. L-alanyl-gamma-L-glutamate peptidase (EC 3.4.13.18), no gene assigned.
- D-Alanyl-D-alanine + H2O => 2 D-Alanine in the cytosol. D-alanine-D-alanine dipeptidase (EC 3.4.13.22), encoded by WP_081741698.1.
- H2O + Two disacharide linked murein units, pentapeptide crosslinked tetrapeptide (A2pm->D-ala) (middle of chain) => Two linked disacharide pentapeptide and tetrapeptide murein units (uncrosslinked, middle of chain) in the periplasm. Murein D,D-endopeptidase (murein5px4p) (periplasm), no gene assigned.
- Two linked disacharide tetrapeptide murein units (uncrosslinked, middle of chain) => 2 N-Acetyl-D-glucosamine(anhydrous)N-Acetylmuramyl-tetrapeptide in the periplasm. Murein lytic transglycosylase (murein4p4p) (periplasm), no gene assigned.
- N-Acetyl-D-glucosamine(anhydrous)N-Acetylmuramyl-tetrapeptide + H2O => L-alanine-D-glutamate-meso-2,6-diaminoheptanedioate-D-alanine + N-Acetyl-D-glucosamine(anhydrous)N-Acetylmuramic acid in the periplasm. N-Acetyl-D-glucosamine(anhydrous)N-Acetylmuramyl-tetrapeptide amidase (periplasm), no gene assigned.
- ATP [cytosol] + H2O [cytosol] + L-alanine-D-glutamate-meso-2,6-diaminoheptanedioate-D-alanine [periplasm] => L-alanine-D-glutamate-meso-2,6-diaminoheptanedioate-D-alanine [cytosol] + ADP [cytosol] + H+ [cytosol] + Phosphate [cytosol]. Tetrapeptide (LalaDgluMdapDala) transport via ABC system (periplasm), encoded by WP_034810792.1 and WP_034810794.1 and WP_034810797.1 and WP_034811506.1 and WP_081741633.1.
- L-alanine-D-glutamate-meso-2,6-diaminoheptanedioate-D-alanine + H2O => L-alanine-D-glutamate-meso-2,6-diaminoheptanedioate + D-Alanine in the cytosol. Tetrapeptide L,D-carboxypeptidase, encoded by WP_050330273.1.

Genes: WP_050330273.1, WP_034810792.1, WP_034810794.1, WP_034810797.1, WP_034811506.1, WP_081741633.1, WP_081741698.1